One subsystem of Generated by homology with MetaCyc database (JunGeng/Microbiota-D3), a genome-scale metabolic model of Odoribacter splanchnicus DSM 20712: 9 reactions and 9 genes.

1. cob(I)alamin-dependent methionine synthase, EC 2.1.1.13
   5-METHYL-THF-GLU-N + L-homocysteine => L-methionine + H4PteGlun  (system)
   Genes: WP_013613555.1

2. serine hydroxymethyltransferase;5,10-methylenetetrahydrofolate:glycine hydroxymethyltransferase, EC 2.1.2.1
   L-serine + H4PteGlun <=> glycine + (-)CH2H4folate + H2O  (system)
   Genes: glyA [WP_013611848.1]

3. gcv system;glycine decarboxylase;glycine cleavage complex
   glycine + NAD+ + H4PteGlun <=> ammonium + CO2 + (-)CH2H4folate + NADH  (system)
   Genes: gcvT [WP_013612008.1] or gcvP [WP_013612133.1]

4. dTMP synthase;thymidylate synthase;5,10-methylenetetrahydrofolate:dUMP C-methyltransferase, EC 2.1.1.45
   dUMP + (-)CH2H4folate => DIHYDROFOLATE-GLU-N + dTMP  (system)
   Genes: CKW01_RS18075 [WP_013613677.1]

5. dihydrofolate reductase, EC 1.5.1.3
   DIHYDROFOLATE-GLU-N + NADPH + H+ => NADP+ + H4PteGlun  (system)
   Genes: CKW01_RS18090 [WP_013613680.1]

6. formate--tetrahydrofolate ligase;formate:tetrahydrofolate ligase;formyltetrahydrofolate synthetase;formate:tetrahydropteroylpolyglutamate ligase;formate-tetrahydrofolate ligase, EC 6.3.4.3
   ATP + formate + H4PteGlun <=> ADP + FORMYL-THF-GLU-N + phosphate  (system)
   Genes: CKW01_RS03770 [WP_013611077.1]

7. methenyl tetrahydrofolate cyclohydrolase;methenyltetrahydrofolate cyclohydrolase;5,10-methenyltetrahydrofolate 5-hydrolase (decyclizing);5,10-methenyl-tetrahydropteroyl-[gamma-Glu] 5-hydrolase (decyclizing), EC 3.5.4.9
   5-10-METHENYL-THF-GLU-N + H2O <=> FORMYL-THF-GLU-N + H+  (system)
   Genes: ftcD [WP_013611054.1] or WP_041557033.1

8. NADP-dependent methylene tetrahydrofolate dehydrogenase;NADP+-dependent methylenetetrahydrofolate dehydrogenase;NADP-dependent methylenetetrahydrofolate dehydrogenase;5,10-methylenetetrahydrofolate:NADP+ oxidoreductase, EC 1.5.1.5
   (-)CH2H4folate + NADP+ <=> 5-10-METHENYL-THF-GLU-N + NADPH  (system)
   Genes: WP_041557033.1

9. 5,10-methenyltetrahydrofolate hydrolase
   5-10-METHENYL-THF-GLU-N + H2O => N5-Formyl-THF-Glu-N + H+  (system)
   Genes: glyA [WP_013611848.1]

Subsystem: folate transformations II